Lahtvee2016 - Automatically generated model for S. cerevisiae - temp33_2 (BioModels MODEL1511100023): Thiamine (vitamin B1) metabolism
Organism: Saccharomyces cerevisiae
3 reactions.

1. (DL)-glycerol-3-phosphatase 2 (r0519), EC 3.1.3.-
   thiamin monophosphate + H2O -> thiamin + phosphate  (cytosol)

2. Thiamine pyrophosphokinase (r0520), EC 2.7.6.2
   ATP + thiamin -> AMP + thiamin diphosphate  (cytosol)

3. Thiamin phosphate kinase (U76__OLD), EC 2.7.4.16
   ATP + thiamin monophosphate <-> ADP + thiamin diphosphate  (cytosol)